1235829.3 (emmamglass/PATHGENN): Streptomycin biosynthesis
Organism: Streptococcus pyogenes A20
7 reactions and 11 genes.
The model file names no subsystems; reactions are grouped by the subsystem or pathway that their identifiers have in BiGG, VMH, KEGG or MetaCyc, so a group may be only a fragment of its pathway.
Gene identifiers with a prefix, such as spy:SPy_1247, appear to be sequence matches in KEGG and can belong to other species.

reaction | equation | compartment | EC | gene rule | PMID
Myo-Inositol-1(Or 4)-Monophosphatase | Inositol 3-phosphate + H2O → Phosphate + L-Inositol | cytosol | 3.1.3.25 | spy:SPy_1247 | -
myo-Inositol:NAD+ 2-oxidoreductase | NAD + L-Inositol ⇌ 2-Inosose + NADH + H+ | cytosol | 1.1.1.18 | mauu:NCTC10437_03750 | -
Hexokinase | ATP + D-Glucose ⇌ D-glucose-6-phosphate + ADP + H+ | cytosol | 2.7.1.1, 2.7.1.2 | ljo:LJ_0195 or myl:C3E77_01360 or pnr:AT302_01195 or spy:SPy_1529 or fmo:C4N19_01680 | -
Dttp:Alpha-D-Glucose-1-Phosphate Thymidylyltransferase | Glucose-1-phosphate + TTP ⇌ dTDPglucose + PPi | cytosol | 2.7.7.24 | spy:SPy_0933 | -
Dtdp-Glucose 4,6-Dehydratase | dTDPglucose → H2O + dTDP-4-oxo-6-deoxy-D-glucose | cytosol | 4.2.1.46 | spz:M5005_Spy0736 | -
dTDP-4-dehydro-6-deoxy-D-glucose 3,5-epimerase | dTDP-4-oxo-6-deoxy-D-glucose ⇌ dTDP-4-oxo-L-rhamnose | cytosol | 5.1.3.13 | spy:SPy_0935 | -
Dtdp-4-Dehydrorhamnose Reductase | NADPH + H+ + dTDP-4-oxo-L-rhamnose ⇌ dTDP-rhamnose + NADP | cytosol | 1.1.1.133 | spy:SPy_0784 | -